flattened_model_test (manuelgloeckler/ncmw): N-acetylmuramate
Organism: an organism or community that the file does not name
5 reactions and 5 genes.

- N-Acetyl-D-glucosamine_C8H15NO6 [b] <=> N-Acetyl-D-glucosamine_C8H15NO6 [extraorganism]. N-Acetyl-D-glucosamine transport via diffusion (extracellular to periplasm), encoded by FAEPRAA2165_00107 [iFap484_fbc2__G_FAEPRAA2165_00107].
- N-Acetylmuramate_C11H19NO8 [b] => N-Acetylmuramate_C11H19NO8 [extraorganism]. N-acetylmuramate transport via diffusion (extracellular to periplasm), encoded by FAEPRAA2165_00657 [iFap484_fbc2__G_FAEPRAA2165_00657] and FAEPRAA2165_00111 [iFap484_fbc2__G_FAEPRAA2165_00111] and FAEPRAA2165_00673 [iFap484_fbc2__G_FAEPRAA2165_00673].
- Phosphoenolpyruvate_C3H5O6P [cytosol] + N-Acetylmuramate_C11H19NO8 [extraorganism] => Pyruvate_C3H4O3 [cytosol] + N-acetylmuramate 6-phosphate_C11H17NO11P [cytosol]. N-acetylmuramate transport via PEP:Pyr PTS (periplasm), encoded by FAEPRAA2165_00657 [iFap484_fbc2__G_FAEPRAA2165_00657] and FAEPRAA2165_00111 [iFap484_fbc2__G_FAEPRAA2165_00111] and FAEPRAA2165_00673 [iFap484_fbc2__G_FAEPRAA2165_00673].
- N-Acetylmuramate_C11H19NO8 [b] => N-Acetylmuramate_C11H19NO8 [extraorganism]. N-acetylmuramate transport via diffusion (extracellular to periplasm), encoded by BIFADO_00369 [iBif452_fbc2__G_BIFADO_00369].
- Phosphoenolpyruvate_C3H5O6P [cytosol] + N-Acetylmuramate_C11H19NO8 [extraorganism] => Pyruvate_C3H4O3 [cytosol] + N-acetylmuramate 6-phosphate_C11H17NO11P [cytosol]. N-acetylmuramate transport via PEP:Pyr PTS (periplasm), encoded by BIFADO_00369 [iBif452_fbc2__G_BIFADO_00369].